One subsystem of SRR9220281.asm1 (Gibbons-Lab/2021_microbiome_course_data), a genome-scale metabolic model of an organism or community that the file does not name: 18 reactions and 5 genes.
The model file names no subsystems; reactions are grouped by the subsystem or pathway that their identifiers have in BiGG, VMH, KEGG or MetaCyc, so a group may be only a fragment of its pathway.

reaction | equation | compartment | EC | gene rule | PMID
DATP:cytidine 5'-phosphotransferase | Cytidine + DATP => CMP + DADP + H+ | cytosol | 2.7.1.48 | k141_74_69 | -
DATP:uridine 5'-phosphotransferase | DATP + Uridine => DADP + H+ + UMP | cytosol | 2.7.1.48 | k141_74_69 | -
DCMP deaminase | DCMP + H2O + H+ => DUMP + Ammonium | cytosol | 3.5.4.12 | k141_36_10 or k141_65_52 | -
DGTP:cytidine 5'-phosphotransferase | Cytidine + DGTP => CMP + DGDP + H+ | cytosol | 2.7.1.48 | k141_74_69 | -
DGTP:uridine 5'-phosphotransferase | DGTP + Uridine => DGDP + H+ + UMP | cytosol | 2.7.1.48 | k141_74_69 | -
DTTP:cytidine 5'-phosphotransferase | Cytidine + DTTP => CMP + DTDP + H+ | cytosol | 2.7.1.48 | k141_74_69 | -
DTTP:uridine 5'-phosphotransferase | DTTP + Uridine => DTDP + H+ + UMP | cytosol | 2.7.1.48 | k141_74_69 | -
RNTR3_2 | CTP + Reduced FMN => DCTP + FMN C17H19N4O9P + H2O | cytosol | - | k141_65_137 | -
DCTP:cytidine 5'-phosphotransferase | Cytidine + DCTP => CMP + DCDP + H+ | cytosol | 2.7.1.48 | k141_74_69 | -
DCTP:uridine 5'-phosphotransferase | DCTP + Uridine => DCDP + H+ + UMP | cytosol | 2.7.1.48 | k141_74_69 | -
RNTR4_2 | Reduced FMN + UTP => DUTP + FMN C17H19N4O9P + H2O | cytosol | - | k141_65_137 | -
DUTP:cytidine 5'-phosphotransferase | Cytidine + DUTP <=> CMP + DUDP + H+ | cytosol | 2.7.1.48 | k141_74_69 | -
DUTP:uridine 5'-phosphotransferase | DUTP + Uridine => DUDP + H+ + UMP | cytosol | 2.7.1.48 | k141_74_69 | -
UTP:cytidine 5'-phosphotransferase | Cytidine + UTP => CMP + H+ + UDP | cytosol | 2.7.1.48 | k141_74_69 | -
UTP:uridine 5'-phosphotransferase | Uridine + UTP => H+ + UDP + UMP | cytosol | 2.7.1.48 | k141_74_69 | -
ITP:cytidine 5'-phosphotransferase | Cytidine + ITP => CMP + H+ + IDP | cytosol | 2.7.1.48 | k141_74_69 | -
Pyruvate kinase(5) | H+ + IDP + Phosphoenolpyruvate => ITP + Pyruvate | cytosol | 2.7.1.40 | k141_74_24 | -
Uridine kinase (ITP:Uridine) | ITP + Uridine => H+ + IDP + UMP | cytosol | 2.7.1.48 | k141_74_69 | -

Genes: k141_74_69, k141_36_10, k141_65_52, k141_74_24, k141_65_137

Subsystem: Pyrimidine metabolism